2702.165 (emmamglass/bacterialvaginosis_interactions): Glyoxylate and dicarboxylate metabolism
Organism: Gardnerella vaginalis
4 reactions and 5 genes.
The model file names no subsystems; reactions are grouped by the subsystem or pathway that their identifiers have in BiGG, VMH, KEGG or MetaCyc, so a group may be only a fragment of its pathway.
Identifiers like gvh:HMPREF9231_0868 are KEGG genes, often of other species, which seem to stand in for this genome's matching genes.

reaction | equation | compartment | EC | gene rule | PMID
1,2-Ethanediol:Nad+ Oxidoreductase | 1,2-Ethanediol + NAD <-> Glycolaldehyde + NADH + H+ | cytosol | 1.1.1.77 | gvh:HMPREF9231_0868 | -
Formyltetrahydrofolate Hydrolase | H2O + 10-Formyltetrahydrofolate <-> Formate + H+ + Tetrahydrofolate | cytosol | 3.5.1.10 | hae:halTADL_3051 | -
Aminomethyltransferase | NAD + Glycine + Tetrahydrofolate <-> NADH + CO2 + NH3 + 5-10-Methylenetetrahydrofolate | cytosol | 1.4.4.2, 1.8.1.4, 2.1.2.10 | oih:OB1415 | -
Phosphoglycolate Phosphatase, Glyoxysomal | 2-Phosphoglycolate + H2O -> Glycolate + Phosphate | cytosol | 3.1.3.18 | gvh:HMPREF9231_0751 or cgy:CGLY_10085 | -

Genes: gvh:HMPREF9231_0868, hae:halTADL_3051, gvh:HMPREF9231_0751, cgy:CGLY_10085, oih:OB1415